Biosynthesis of secondary metabolites - Virgibacillus salidurans (part 1 of 2)
KEGG pathway vik01110
Organism: Virgibacillus salidurans (Prokaryotes > Bacteria > Bacilli > Virgibacillus)
Derived from the reference map by orthology, which does not show that the pathway is active here.
Class: Pathway map

[Valine/isoleucine biosynthesis, pyruvate => valine / 2-oxobutanoate => isoleucine (module M00019, complete in this genome)]
1) Pyruvate <=> (S)-2-Acetolactate. (S)-2-Acetolactate + CO2 <=> 2 Pyruvate (R00226, EC 2.2.1.6). Catalysed by acetolactate synthase I/II/III large subunit: KFZ58_05070; acetolactate synthase I/III small subunit: ilvN (KFZ58_13630).
2) (S)-2-Acetolactate <=> 3-Hydroxy-3-methyl-2-oxobutanoic acid (R05071, EC 1.1.1.86). Catalysed by ketol-acid reductoisomerase: ilvC (KFZ58_13625).
3) 3-Hydroxy-3-methyl-2-oxobutanoic acid <=> (R)-2,3-Dihydroxy-3-methylbutanoate. (R)-2,3-Dihydroxy-3-methylbutanoate + NADP+ <=> 3-Hydroxy-3-methyl-2-oxobutanoic acid + NADPH + H+ (R04440, EC 1.1.1.86). Catalysed by ketol-acid reductoisomerase: ilvC.
* Alternative to steps 2-3: (S)-2-Acetolactate => (R)-2,3-Dihydroxy-3-methylbutanoate. (R)-2,3-Dihydroxy-3-methylbutanoate + NADP+ <=> (S)-2-Acetolactate + NADPH + H+ (R04439, EC 1.1.1.86). Catalysed by ketol-acid reductoisomerase: ilvC.
4) (R)-2,3-Dihydroxy-3-methylbutanoate <=> 3-Methyl-2-oxobutanoic acid. (R)-2,3-Dihydroxy-3-methylbutanoate <=> 3-Methyl-2-oxobutanoic acid + H2O (R04441, EC 4.2.1.9). Catalysed by dihydroxy-acid dehydratase: ilvD (KFZ58_13640).
5) 3-Methyl-2-oxobutanoic acid <=> L-Valine. L-Valine + 2-Oxoglutarate <=> 3-Methyl-2-oxobutanoic acid + L-Glutamate (R01214, EC 2.6.1.42). Catalysed by branched-chain amino acid aminotransferase: KFZ58_13655.
6) New starting compound: 2-Oxobutanoate <=> (S)-2-Aceto-2-hydroxybutanoate. Pyruvate + 2-Oxobutanoate <=> (S)-2-Aceto-2-hydroxybutanoate + CO2 (R08648, EC 2.2.1.6). Catalysed by acetolactate synthase I/II/III large subunit: KFZ58_05070; acetolactate synthase I/III small subunit: ilvN.
7) (S)-2-Aceto-2-hydroxybutanoate <=> (R)-3-Hydroxy-3-methyl-2-oxopentanoate (R05069, EC 1.1.1.86). Catalysed by ketol-acid reductoisomerase: ilvC.
8) (R)-3-Hydroxy-3-methyl-2-oxopentanoate <=> (R)-2,3-Dihydroxy-3-methylpentanoate. (R)-2,3-Dihydroxy-3-methylpentanoate + NADP+ <=> (R)-3-Hydroxy-3-methyl-2-oxopentanoate + NADPH + H+ (R05068, EC 1.1.1.86). Catalysed by ketol-acid reductoisomerase: ilvC.
9) (R)-2,3-Dihydroxy-3-methylpentanoate <=> (S)-3-Methyl-2-oxopentanoic acid. (R)-2,3-Dihydroxy-3-methylpentanoate <=> (S)-3-Methyl-2-oxopentanoic acid + H2O (R05070, EC 4.2.1.9). Catalysed by dihydroxy-acid dehydratase: ilvD.
10) (S)-3-Methyl-2-oxopentanoic acid <=> L-Isoleucine. L-Isoleucine + 2-Oxoglutarate <=> (S)-3-Methyl-2-oxopentanoic acid + L-Glutamate (R02199, EC 2.6.1.42). Catalysed by branched-chain amino acid aminotransferase: KFZ58_13655.

[Histidine biosynthesis, PRPP => histidine (module M00026, complete in this genome)]
1) 5-Phospho-alpha-D-ribose 1-diphosphate <=> 1-(5-Phospho-D-ribosyl)-ATP. 1-(5-Phospho-D-ribosyl)-ATP + Diphosphate <=> ATP + 5-Phospho-alpha-D-ribose 1-diphosphate (R01071, EC 2.4.2.17). Catalysed by ATP phosphoribosyltransferase: KFZ58_02995.
2) 1-(5-Phospho-D-ribosyl)-ATP <=> Phosphoribosyl-AMP. 1-(5-Phospho-D-ribosyl)-ATP + H2O <=> Phosphoribosyl-AMP + Diphosphate (R04035, EC 3.6.1.31). Catalysed by phosphoribosyl-AMP cyclohydrolase / phosphoribosyl-ATP pyrophosphohydrolase: KFZ58_02965.
3) Phosphoribosyl-AMP <=> 5-(5-Phospho-D-ribosylaminoformimino)-1-(5-phosphoribosyl)-imidazole-4-carboxamide. Phosphoribosyl-AMP + H2O <=> 5-(5-Phospho-D-ribosylaminoformimino)-1-(5-phosphoribosyl)-imidazole-4-carboxamide (R04037, EC 3.5.4.19). Catalysed by phosphoribosyl-AMP cyclohydrolase / phosphoribosyl-ATP pyrophosphohydrolase: KFZ58_02965.
4) 5-(5-Phospho-D-ribosylaminoformimino)-1-(5-phosphoribosyl)-imidazole-4-carboxamide <=> N-(5'-Phospho-D-1'-ribulosylformimino)-5-amino-1-(5''-phospho-D-ribosyl)-4-imidazolecarboxamide (R04640, EC 5.3.1.16). Catalysed by phosphoribosylformimino-5-aminoimidazole carboxamide ribotide isomerase: hisA (KFZ58_02975).
5) N-(5'-Phospho-D-1'-ribulosylformimino)-5-amino-1-(5''-phospho-D-ribosyl)-4-imidazolecarboxamide <=> D-erythro-1-(Imidazol-4-yl)glycerol 3-phosphate. N-(5'-Phospho-D-1'-ribulosylformimino)-5-amino-1-(5''-phospho-D-ribosyl)-4-imidazolecarboxamide + L-Glutamine <=> D-erythro-1-(Imidazol-4-yl)glycerol 3-phosphate + 1-(5'-Phosphoribosyl)-5-amino-4-imidazolecarboxamide + L-Glutamate (R04558, EC 4.3.2.10). Catalysed by imidazole glycerol-phosphate synthase subunit HisF: hisF (KFZ58_02970); imidazole glycerol-phosphate synthase subunit HisH: hisH (KFZ58_02980).
6) D-erythro-1-(Imidazol-4-yl)glycerol 3-phosphate <=> 3-(Imidazol-4-yl)-2-oxopropyl phosphate. D-erythro-1-(Imidazol-4-yl)glycerol 3-phosphate <=> 3-(Imidazol-4-yl)-2-oxopropyl phosphate + H2O (R03457, EC 4.2.1.19). Catalysed by imidazoleglycerol-phosphate dehydratase: hisB (KFZ58_02985).
7) 3-(Imidazol-4-yl)-2-oxopropyl phosphate <=> L-Histidinol phosphate. L-Histidinol phosphate + 2-Oxoglutarate <=> 3-(Imidazol-4-yl)-2-oxopropyl phosphate + L-Glutamate (R03243, EC 2.6.1.9). Catalysed by histidinol-phosphate aminotransferase: KFZ58_02960, hisC (KFZ58_09685).
8) L-Histidinol phosphate <=> L-Histidinol. L-Histidinol phosphate + H2O <=> L-Histidinol + Orthophosphate (R03013, EC 3.1.3.15). Catalysed by histidinol-phosphatase (PHP family): KFZ58_03005.
9) L-Histidinol <=> L-Histidinal. L-Histidinol + NAD+ <=> L-Histidinal + NADH + H+ (R03012, EC 1.1.1.23). Catalysed by histidinol dehydrogenase: hisD (KFZ58_02990).
10) L-Histidinal <=> L-Histidine. L-Histidinal + H2O + NAD+ <=> L-Histidine + NADH + H+ (R01163, EC 1.1.1.23). Catalysed by histidinol dehydrogenase: hisD.

[Lysine biosynthesis, DAP aminotransferase pathway, aspartate => lysine (module M00527, complete in this genome)]
1) L-Aspartate <=> 4-Phospho-L-aspartate. ATP + L-Aspartate <=> ADP + 4-Phospho-L-aspartate (R00480, EC 2.7.2.4). Catalysed by aspartate kinase: dapG (KFZ58_09080), KFZ58_10120.
2) 4-Phospho-L-aspartate <=> L-Aspartate 4-semialdehyde. L-Aspartate 4-semialdehyde + Orthophosphate + NADP+ <=> 4-Phospho-L-aspartate + NADPH + H+ (R02291, EC 1.2.1.11). Catalysed by aspartate-semialdehyde dehydrogenase: asd (KFZ58_09075).
3) L-Aspartate 4-semialdehyde <=> (2S,4S)-4-Hydroxy-2,3,4,5-tetrahydrodipicolinate. L-Aspartate 4-semialdehyde + Pyruvate <=> (2S,4S)-4-Hydroxy-2,3,4,5-tetrahydrodipicolinate + H2O (R10147, EC 4.3.3.7). Catalysed by 4-hydroxy-tetrahydrodipicolinate synthase: dapA (KFZ58_09085).
4) (2S,4S)-4-Hydroxy-2,3,4,5-tetrahydrodipicolinate <=> 2,3,4,5-Tetrahydrodipicolinate. 2,3,4,5-Tetrahydrodipicolinate + NAD+ + H2O <=> (2S,4S)-4-Hydroxy-2,3,4,5-tetrahydrodipicolinate + NADH + H+ (R04198, EC 1.17.1.8). Catalysed by 4-hydroxy-tetrahydrodipicolinate reductase: KFZ58_09615. Alternatively: 2,3,4,5-Tetrahydrodipicolinate + NADP+ + H2O <=> (2S,4S)-4-Hydroxy-2,3,4,5-tetrahydrodipicolinate + NADPH + H+ (R04199, EC 1.17.1.8). Catalysed by 4-hydroxy-tetrahydrodipicolinate reductase: KFZ58_09615.
5) 2,3,4,5-Tetrahydrodipicolinate <=> LL-2,6-Diaminoheptanedioate. LL-2,6-Diaminoheptanedioate + 2-Oxoglutarate <=> 2,3,4,5-Tetrahydrodipicolinate + L-Glutamate + H2O (R07613, EC 2.6.1.83). Catalysed by LL-diaminopimelate aminotransferase: KFZ58_05065, KFZ58_12355.
6) LL-2,6-Diaminoheptanedioate <=> meso-2,6-Diaminoheptanedioate (R02735, EC 5.1.1.7). Catalysed by diaminopimelate epimerase: KFZ58_12350.
7) meso-2,6-Diaminoheptanedioate <=> L-Lysine. meso-2,6-Diaminoheptanedioate <=> L-Lysine + CO2 (R00451, EC 4.1.1.20). Catalysed by diaminopimelate decarboxylase: lysA (KFZ58_09915).

[Shikimate pathway, phosphoenolpyruvate + erythrose-4P => chorismate (module M00022, complete in this genome)]
1) Phosphoenolpyruvate + D-Erythrose 4-phosphate <=> 2-Dehydro-3-deoxy-D-arabino-heptonate 7-phosphate. Phosphoenolpyruvate + D-Erythrose 4-phosphate + H2O <=> 2-Dehydro-3-deoxy-D-arabino-heptonate 7-phosphate + Orthophosphate (R01826, EC 2.5.1.54). Catalysed by 3-deoxy-7-phosphoheptulonate synthase / chorismate mutase: KFZ58_11760.
2) 2-Dehydro-3-deoxy-D-arabino-heptonate 7-phosphate <=> 3-Dehydroquinate. 2-Dehydro-3-deoxy-D-arabino-heptonate 7-phosphate <=> 3-Dehydroquinate + Orthophosphate (R03083, EC 4.2.3.4). Catalysed by 3-dehydroquinate synthase: aroB (KFZ58_09695).
3) 3-Dehydroquinate <=> 3-Dehydroshikimate. 3-Dehydroquinate <=> 3-Dehydroshikimate + H2O (R03084, EC 4.2.1.10). Catalysed by 3-dehydroquinate dehydratase I: KFZ58_18205.
4) 3-Dehydroshikimate <=> Shikimate. Shikimate + NADP+ <=> 3-Dehydroshikimate + NADPH + H+ (R02413, EC 1.1.1.25). Catalysed by shikimate dehydrogenase: aroE (KFZ58_10740).
5) Shikimate <=> Shikimate 3-phosphate. ATP + Shikimate <=> ADP + Shikimate 3-phosphate (R02412, EC 2.7.1.71). Catalysed by shikimate kinase: KFZ58_12875.
6) Shikimate 3-phosphate <=> 5-O-(1-Carboxyvinyl)-3-phosphoshikimate. Phosphoenolpyruvate + Shikimate 3-phosphate <=> Orthophosphate + 5-O-(1-Carboxyvinyl)-3-phosphoshikimate (R03460, EC 2.5.1.19). Catalysed by 3-phosphoshikimate 1-carboxyvinyltransferase: aroA (KFZ58_09675).
7) 5-O-(1-Carboxyvinyl)-3-phosphoshikimate <=> Chorismate. 5-O-(1-Carboxyvinyl)-3-phosphoshikimate <=> Chorismate + Orthophosphate (R01714, EC 4.2.3.5). Catalysed by chorismate synthase: aroC (KFZ58_09700).

[Glyoxylate cycle (module M00012, complete in this genome)]
1) Acetyl-CoA + Oxaloacetate <=> Citrate. Citrate + CoA <=> Acetyl-CoA + H2O + Oxaloacetate (R00351, EC 2.3.3.1, 2.3.3.5). Catalysed by citrate synthase: citZ (KFZ58_11490).
2) Citrate <=> cis-Aconitate. Citrate <=> cis-Aconitate + H2O (R01325, EC 4.2.1.3). Catalysed by aconitate hydratase: KFZ58_07870, acnA (KFZ58_09300).
3) cis-Aconitate <=> Isocitrate. Isocitrate <=> cis-Aconitate + H2O (R01900, EC 4.2.1.3). Catalysed by aconitate hydratase: KFZ58_07870, acnA.
4) Isocitrate <=> Glyoxylate. Isocitrate <=> Succinate + Glyoxylate (R00479, EC 4.1.3.1). Catalysed by isocitrate/methylisocitrate lyase: aceA (KFZ58_12485).
5) Acetyl-CoA + Glyoxylate <=> (S)-Malate. (S)-Malate + CoA <=> Acetyl-CoA + H2O + Glyoxylate (R00472, EC 2.3.3.9). Catalysed by malate synthase: KFZ58_06150.
6) (S)-Malate <=> Oxaloacetate. (S)-Malate + NAD+ <=> Oxaloacetate + NADH + H+ (R00342, EC 1.1.1.37). Catalysed by malate dehydrogenase: mdh (KFZ58_11480).

[Threonine biosynthesis, aspartate => homoserine => threonine (module M00018, complete in this genome)]
1) L-Aspartate <=> 4-Phospho-L-aspartate. Reaction R00480 (dapG, KFZ58_10120), as in step 1 of module M00527.
2) 4-Phospho-L-aspartate <=> L-Aspartate 4-semialdehyde. Reaction R02291 (asd), as in step 2 of module M00527.
3) L-Aspartate 4-semialdehyde <=> L-Homoserine. L-Homoserine + NAD+ <=> L-Aspartate 4-semialdehyde + NADH + H+ (R01773, EC 1.1.1.3). Catalysed by homoserine dehydrogenase: KFZ58_02225. Alternatively: L-Homoserine + NADP+ <=> L-Aspartate 4-semialdehyde + NADPH + H+ (R01775, EC 1.1.1.3). Catalysed by homoserine dehydrogenase: KFZ58_02225.
4) L-Homoserine <=> O-Phospho-L-homoserine. ATP + L-Homoserine <=> ADP + O-Phospho-L-homoserine (R01771, EC 2.7.1.39). Catalysed by homoserine kinase: KFZ58_02215.
5) O-Phospho-L-homoserine <=> L-Threonine. O-Phospho-L-homoserine + H2O <=> L-Threonine + Orthophosphate (R01466, EC 4.2.3.1). Catalysed by threonine synthase: KFZ58_02220, KFZ58_15925.

[Leucine biosynthesis, 2-oxoisovalerate => 2-oxoisocaproate (module M00432, complete in this genome)]
1) 3-Methyl-2-oxobutanoic acid + Acetyl-CoA <=> alpha-Isopropylmalate. alpha-Isopropylmalate + CoA <=> Acetyl-CoA + 3-Methyl-2-oxobutanoic acid + H2O (R01213, EC 2.3.3.13). Catalysed by 2-isopropylmalate synthase: KFZ58_13620.
2) alpha-Isopropylmalate <=> (2R,3S)-3-Isopropylmalate. alpha-Isopropylmalate <=> 2-Isopropylmaleate + H2O (R03968, EC 4.2.1.33). Catalysed by 3-isopropylmalate/(R)-2-methylmalate dehydratase large subunit: leuC (KFZ58_13610); 3-isopropylmalate/(R)-2-methylmalate dehydratase small subunit: leuD (KFZ58_13605), leuD (KFZ58_15155). Then: (2R,3S)-3-Isopropylmalate <=> 2-Isopropylmaleate + H2O (R04001, EC 4.2.1.33). Catalysed by 3-isopropylmalate/(R)-2-methylmalate dehydratase large subunit: leuC; 3-isopropylmalate/(R)-2-methylmalate dehydratase small subunit: leuD.
3) (2R,3S)-3-Isopropylmalate => 4-Methyl-2-oxopentanoate. (2R,3S)-3-Isopropylmalate + NAD+ <=> (2S)-2-Isopropyl-3-oxosuccinate + NADH + H+ (R04426, EC 1.1.1.85). Catalysed by 3-isopropylmalate dehydrogenase: leuB (KFZ58_13615). Then: 4-Methyl-2-oxopentanoate + CO2 <=> (2S)-2-Isopropyl-3-oxosuccinate (R01652). Non-enzymatic.

[C10-C20 isoprenoid biosynthesis, bacteria (module M00364, complete in this genome)]
1) Dimethylallyl diphosphate + Isopentenyl diphosphate <=> Geranyl diphosphate. Dimethylallyl diphosphate + Isopentenyl diphosphate <=> Diphosphate + Geranyl diphosphate (R01658, EC 2.5.1.1). Catalysed by geranylgeranyl diphosphate synthase, type II: KFZ58_10155.
2) Geranyl diphosphate + Isopentenyl diphosphate <=> trans,trans-Farnesyl diphosphate. Geranyl diphosphate + Isopentenyl diphosphate <=> Diphosphate + trans,trans-Farnesyl diphosphate (R02003, EC 2.5.1.10). Catalysed by geranylgeranyl diphosphate synthase, type II: KFZ58_10155.
3) trans,trans-Farnesyl diphosphate + Isopentenyl diphosphate <=> Geranylgeranyl diphosphate. trans,trans-Farnesyl diphosphate + Isopentenyl diphosphate <=> Diphosphate + Geranylgeranyl diphosphate (R02061, EC 2.5.1.29). Catalysed by geranylgeranyl diphosphate synthase, type II: KFZ58_10155.

[Riboflavin biosynthesis, plants and bacteria, GTP => riboflavin/FMN/FAD (module M00125, partly present)]
1) GTP <=> 2,5-Diamino-6-(5-phospho-D-ribosylamino)pyrimidin-4(3H)-one. GTP + 4 H2O <=> Formate + 2,5-Diamino-6-(5-phospho-D-ribosylamino)pyrimidin-4(3H)-one + 2 Orthophosphate (R00425, EC 3.5.4.25). Catalysed by 3,4-dihydroxy 2-butanone 4-phosphate synthase / GTP cyclohydrolase II: KFZ58_05010.
2) 2,5-Diamino-6-(5-phospho-D-ribosylamino)pyrimidin-4(3H)-one <=> 5-Amino-6-(5'-phosphoribosylamino)uracil. 2,5-Diamino-6-(5-phospho-D-ribosylamino)pyrimidin-4(3H)-one + H2O <=> 5-Amino-6-(5'-phosphoribosylamino)uracil + Ammonia (R03459, EC 3.5.4.26). Catalysed by diaminohydroxyphosphoribosylaminopyrimidine deaminase / 5-amino-6-(5-phosphoribosylamino)uracil reductase: ribD (KFZ58_05000).
3) 5-Amino-6-(5'-phosphoribosylamino)uracil <=> 5-Amino-6-(5'-phospho-D-ribitylamino)uracil. 5-Amino-6-(5'-phospho-D-ribitylamino)uracil + NADP+ <=> 5-Amino-6-(5'-phosphoribosylamino)uracil + NADPH + H+ (R03458, EC 1.1.1.193). Catalysed by diaminohydroxyphosphoribosylaminopyrimidine deaminase / 5-amino-6-(5-phosphoribosylamino)uracil reductase: ribD.
4) 5-Amino-6-(5'-phospho-D-ribitylamino)uracil <=> 5-Amino-6-(1-D-ribitylamino)uracil. 5-Amino-6-(5'-phospho-D-ribitylamino)uracil + H2O <=> 5-Amino-6-(1-D-ribitylamino)uracil + Orthophosphate (R07280, EC 3.1.3.104). Catalysed by 5-amino-6-(5-phospho-D-ribitylamino)uracil phosphatase: KFZ58_07010.
5) New starting compound: D-Ribulose 5-phosphate <=> L-3,4-Dihydroxybutan-2-one 4-phosphate. D-Ribulose 5-phosphate <=> L-3,4-Dihydroxybutan-2-one 4-phosphate + Formate (R07281, EC 4.1.99.12). Catalysed by 3,4-dihydroxy 2-butanone 4-phosphate synthase / GTP cyclohydrolase II: KFZ58_05010.
6) 5-Amino-6-(1-D-ribitylamino)uracil + L-3,4-Dihydroxybutan-2-one 4-phosphate <=> 6,7-Dimethyl-8-(D-ribityl)lumazine. 5-Amino-6-(1-D-ribitylamino)uracil + L-3,4-Dihydroxybutan-2-one 4-phosphate <=> 6,7-Dimethyl-8-(D-ribityl)lumazine + 2 H2O + Orthophosphate (R04457, EC 2.5.1.78). Catalysed by 6,7-dimethyl-8-ribityllumazine synthase: KFZ58_05015.
7) 6,7-Dimethyl-8-(D-ribityl)lumazine <=> Riboflavin. 2 6,7-Dimethyl-8-(D-ribityl)lumazine <=> Riboflavin + 5-Amino-6-(1-D-ribitylamino)uracil (R00066, EC 2.5.1.9). Catalysed by riboflavin synthase: ribE (KFZ58_05005).
8) Riboflavin <=> FMN. Reaction R00549. No gene is listed for this step.
9) FMN <=> FAD. Reaction R00161. No gene is listed for this step.

[Menaquinone biosynthesis, chorismate (+ polyprenyl-PP) => menaquinol (module M00116, partly present)]
1) Chorismate <=> Isochorismate (R01717, EC 5.4.4.2). Catalysed by menaquinone-specific isochorismate synthase: KFZ58_12010.
2) Isochorismate <=> 2-Succinyl-5-enolpyruvyl-6-hydroxy-3-cyclohexene-1-carboxylate. Reaction R08165. No gene is listed for this step.
3) 2-Succinyl-5-enolpyruvyl-6-hydroxy-3-cyclohexene-1-carboxylate <=> (1R,6R)-6-Hydroxy-2-succinylcyclohexa-2,4-diene-1-carboxylate. 2-Succinyl-5-enolpyruvyl-6-hydroxy-3-cyclohexene-1-carboxylate <=> (1R,6R)-6-Hydroxy-2-succinylcyclohexa-2,4-diene-1-carboxylate + Pyruvate (R08166, EC 4.2.99.20). Catalysed by 2-succinyl-6-hydroxy-2,4-cyclohexadiene-1-carboxylate synthase: menH (KFZ58_12000).
4) (1R,6R)-6-Hydroxy-2-succinylcyclohexa-2,4-diene-1-carboxylate <=> 2-Succinylbenzoate. 2-Succinylbenzoate + H2O <=> (1R,6R)-6-Hydroxy-2-succinylcyclohexa-2,4-diene-1-carboxylate (R04031, EC 4.2.1.113). Catalysed by o-succinylbenzoate synthase: menC (KFZ58_05440).
5) 2-Succinylbenzoate <=> 2-Succinylbenzoyl-CoA. Reaction R04030. No gene is listed for this step.
6) 2-Succinylbenzoyl-CoA <=> 1,4-Dihydroxy-2-naphthoyl-CoA. 2-Succinylbenzoyl-CoA <=> 1,4-Dihydroxy-2-naphthoyl-CoA + H2O (R07263, EC 4.1.3.36). Catalysed by naphthoate synthase: menB (KFZ58_11995), menB (KFZ58_13910).
7) 1,4-Dihydroxy-2-naphthoyl-CoA <=> 1,4-Dihydroxy-2-naphthoate. 1,4-Dihydroxy-2-naphthoyl-CoA + H2O <=> 1,4-Dihydroxy-2-naphthoate + CoA (R07262, EC 3.1.2.28). Catalysed by 1,4-dihydroxy-2-naphthoyl-CoA hydrolase: KFZ58_12020.
8) 1,4-Dihydroxy-2-naphthoate + all-trans-Polyprenyl diphosphate <=> Demethylmenaquinol. all-trans-Polyprenyl diphosphate + 1,4-Dihydroxy-2-naphthoate <=> Demethylmenaquinol + Diphosphate + CO2 (R10757, EC 2.5.1.74). Catalysed by 1,4-dihydroxy-2-naphthoate polyprenyltransferase: KFZ58_12015.
9) Demethylmenaquinol <=> Menaquinol. Demethylmenaquinol + S-Adenosyl-L-methionine <=> Menaquinol + S-Adenosyl-L-homocysteine (R09736, EC 2.1.1.163). Catalysed by demethylmenaquinone methyltransferase / 2-methoxy-6-polyprenyl-1,4-benzoquinol methylase: menG (KFZ58_09720).

[Heme biosynthesis, plants and bacteria, glutamate => heme (module M00121, partly present)]
1) L-Glutamate <=> L-Glutamyl-tRNA(Glu). Reaction R05578. No gene is listed for this step.
2) L-Glutamyl-tRNA(Glu) <=> (S)-4-Amino-5-oxopentanoate. L-Glutamyl-tRNA(Glu) + NADPH + H+ <=> (S)-4-Amino-5-oxopentanoate + tRNA(Glu) + NADP+ (R04109, EC 1.2.1.70). Catalysed by glutamyl-tRNA reductase: KFZ58_11165.
3) (S)-4-Amino-5-oxopentanoate <=> 5-Aminolevulinate. 5-Aminolevulinate <=> (S)-4-Amino-5-oxopentanoate (R02272, EC 5.4.3.8). Catalysed by glutamate-1-semialdehyde 2,1-aminomutase: KFZ58_05265, hemL (KFZ58_11145).
4) 5-Aminolevulinate <=> Porphobilinogen. 2 5-Aminolevulinate <=> Porphobilinogen + 2 H2O (R00036, EC 4.2.1.24). Catalysed by porphobilinogen synthase: hemB (KFZ58_11150).
5) Porphobilinogen <=> Hydroxymethylbilane. 4 Porphobilinogen + H2O <=> Hydroxymethylbilane + 4 Ammonia (R00084, EC 2.5.1.61). Catalysed by hydroxymethylbilane synthase: hemC (KFZ58_11160).
6) Hydroxymethylbilane <=> Uroporphyrinogen III. Reaction R03165. No gene is listed for this step.
7) Uroporphyrinogen III <=> Coproporphyrinogen III. Uroporphyrinogen III <=> Coproporphyrinogen III + 4 CO2 (R03197, EC 4.1.1.37). Catalysed by uroporphyrinogen decarboxylase: hemE (KFZ58_06875).
8) Coproporphyrinogen III <=> Protoporphyrinogen IX. Reaction R03220 or R06895. No gene is listed for this step.
9) Protoporphyrinogen IX <=> Protoporphyrin. Protoporphyrinogen IX + 3 Oxygen <=> Protoporphyrin + 3 Hydrogen peroxide (R03222, EC 1.3.3.4). Catalysed by protoporphyrinogen/coproporphyrinogen III oxidase: hemY (KFZ58_06885).
10) Protoporphyrin <=> Heme. Protoporphyrin + Fe2+ <=> Heme + 2 H+ (R00310, EC 4.98.1.1). Catalysed by protoporphyrin/coproporphyrin ferrochelatase: hemH (KFZ58_06880).

[Siroheme biosynthesis, glutamyl-tRNA => siroheme (module M00846, partly present)]
1) L-Glutamyl-tRNA(Glu) <=> (S)-4-Amino-5-oxopentanoate. Reaction R04109 (KFZ58_11165), as in step 2 of module M00121.
2) (S)-4-Amino-5-oxopentanoate <=> 5-Aminolevulinate. Reaction R02272 (KFZ58_05265, hemL), as in step 3 of module M00121.
3) 5-Aminolevulinate <=> Porphobilinogen. Reaction R00036 (hemB), as in step 4 of module M00121.
4) Porphobilinogen <=> Hydroxymethylbilane. Reaction R00084 (hemC), as in step 5 of module M00121.
5) Hydroxymethylbilane <=> Uroporphyrinogen III. Reaction R03165. No gene is listed for this step.
6) Uroporphyrinogen III <=> Precorrin 2. 2 S-Adenosyl-L-methionine + Uroporphyrinogen III <=> 2 S-Adenosyl-L-homocysteine + Precorrin 2 (R03194, EC 2.1.1.107). Catalysed by uroporphyrin-III C-methyltransferase: cobA (KFZ58_07605).
7) Precorrin 2 <=> Sirohydrochlorin. Precorrin 2 + NAD+ <=> Sirohydrochlorin + NADH + H+ (R03947, EC 1.3.1.76). Catalysed by precorrin-2 dehydrogenase: KFZ58_07615.
8) Sirohydrochlorin <=> Siroheme. Siroheme + 2 H+ <=> Fe2+ + Sirohydrochlorin (R02864, EC 4.99.1.4). Catalysed by sirohydrochlorin ferrochelatase: KFZ58_07610.

[Tryptophan biosynthesis, chorismate => tryptophan (module M00023, partly present)]
1) Chorismate <=> Anthranilate. Chorismate + Ammonia <=> Anthranilate + Pyruvate + H2O (R00985, EC 4.1.3.27). Catalysed by anthranilate synthase component I: trpE (KFZ58_02770); anthranilate synthase component II: KFZ58_02765. Alternatively: Chorismate + L-Glutamine <=> Anthranilate + Pyruvate + L-Glutamate (R00986, EC 4.1.3.27). Catalysed by anthranilate synthase component I: trpE; anthranilate synthase component II: KFZ58_02765.
2) Anthranilate <=> N-(5-Phospho-D-ribosyl)anthranilate. N-(5-Phospho-D-ribosyl)anthranilate + Diphosphate <=> Anthranilate + 5-Phospho-alpha-D-ribose 1-diphosphate (R01073, EC 2.4.2.18). Catalysed by anthranilate phosphoribosyltransferase: trpD (KFZ58_02760).
3) N-(5-Phospho-D-ribosyl)anthranilate <=> 1-(2-Carboxyphenylamino)-1-deoxy-D-ribulose 5-phosphate. Reaction R03509. No gene is listed for this step.
4) 1-(2-Carboxyphenylamino)-1-deoxy-D-ribulose 5-phosphate <=> Indoleglycerol phosphate. 1-(2-Carboxyphenylamino)-1-deoxy-D-ribulose 5-phosphate <=> Indoleglycerol phosphate + CO2 + H2O (R03508, EC 4.1.1.48). Catalysed by indole-3-glycerol phosphate synthase: trpC (KFZ58_02755).
5) Indoleglycerol phosphate <=> L-Tryptophan. L-Serine + Indoleglycerol phosphate <=> L-Tryptophan + D-Glyceraldehyde 3-phosphate + H2O (R02722, EC 4.2.1.20). Catalysed by tryptophan synthase alpha chain: KFZ58_02740; tryptophan synthase beta chain: trpB (KFZ58_02745).

[C5 isoprenoid biosynthesis, mevalonate pathway (module M00095, partly present)]
1) Acetyl-CoA <=> Acetoacetyl-CoA. 2 Acetyl-CoA <=> CoA + Acetoacetyl-CoA (R00238, EC 2.3.1.16, 2.3.1.9). Catalysed by acetyl-CoA C-acetyltransferase: KFZ58_13895, KFZ58_14060, KFZ58_16860; acetyl-CoA acyltransferase: KFZ58_12435, KFZ58_13990.
2) Acetoacetyl-CoA + Acetyl-CoA <=> (S)-3-Hydroxy-3-methylglutaryl-CoA. (S)-3-Hydroxy-3-methylglutaryl-CoA + CoA <=> Acetyl-CoA + H2O + Acetoacetyl-CoA (R01978, EC 2.3.3.10). Catalysed by hydroxymethylglutaryl-CoA synthase: KFZ58_07420.
3) (S)-3-Hydroxy-3-methylglutaryl-CoA <=> (R)-Mevalonate. Reaction R02082. No gene is listed for this step.
4) (R)-Mevalonate <=> (R)-5-Phosphomevalonate. ATP + (R)-Mevalonate <=> ADP + (R)-5-Phosphomevalonate (R02245, EC 2.7.1.36). Catalysed by mevalonate kinase: mvk (KFZ58_01195).
5) (R)-5-Phosphomevalonate <=> (R)-5-Diphosphomevalonate. Reaction R03245. No gene is listed for this step.
6) (R)-5-Diphosphomevalonate <=> Isopentenyl diphosphate. ATP + (R)-5-Diphosphomevalonate <=> ADP + Orthophosphate + Isopentenyl diphosphate + CO2 (R01121, EC 4.1.1.33). Catalysed by diphosphomevalonate decarboxylase: mvaD (KFZ58_01200).
7) Isopentenyl diphosphate <=> Dimethylallyl diphosphate (R01123, EC 5.3.3.2). Catalysed by isopentenyl-diphosphate Delta-isomerase: fni (KFZ58_02900).

[Ornithine-ammonia cycle (module M00978, partly present)]
1) Ammonia <=> L-Glutamine. ATP + L-Glutamate + Ammonia <=> ADP + Orthophosphate + L-Glutamine (R00253, EC 6.3.1.2). Catalysed by glutamine synthetase: glnA (KFZ58_09245).
2) L-Glutamine <=> Carbamoyl phosphate. 2 ATP + L-Glutamine + HCO3- + H2O <=> 2 ADP + Orthophosphate + L-Glutamate + Carbamoyl phosphate (R00575, EC 6.3.5.5). Catalysed by carbamoyl-phosphate synthase large subunit: carB (KFZ58_06460), carB (KFZ58_08505); carbamoyl-phosphate synthase small subunit: KFZ58_06455, KFZ58_08500.
3) Carbamoyl phosphate <=> L-Citrulline. Carbamoyl phosphate + L-Ornithine <=> Orthophosphate + L-Citrulline (R01398, EC 2.1.3.3). Catalysed by ornithine carbamoyltransferase: argF (KFZ58_06465).
4) L-Citrulline <=> N-(L-Arginino)succinate. ATP + L-Citrulline + L-Aspartate <=> AMP + Diphosphate + N-(L-Arginino)succinate (R01954, EC 6.3.4.5). Catalysed by argininosuccinate synthase: KFZ58_06470.
5) N-(L-Arginino)succinate <=> L-Arginine. N-(L-Arginino)succinate <=> Fumarate + L-Arginine (R01086, EC 4.3.2.1). Catalysed by argininosuccinate lyase: argH (KFZ58_05820), argH (KFZ58_06475).
6) L-Arginine <=> CO2 + Ammonia. Reaction R13308. No gene is listed for this step.

[Phenylalanine biosynthesis, chorismate => phenylpyruvate => phenylalanine (module M00024, partly present)]
1) Chorismate <=> Prephenate (R01715, EC 5.4.99.5). Catalysed by chorismate mutase: aroH (KFZ58_09690); 3-deoxy-7-phosphoheptulonate synthase / chorismate mutase: KFZ58_11760.
2) Prephenate <=> Phenylpyruvate. Prephenate <=> Phenylpyruvate + H2O + CO2 (R01373, EC 4.2.1.51). Catalysed by prephenate dehydratase: pheA (KFZ58_11035).
3) Phenylpyruvate <=> L-Phenylalanine. L-Phenylalanine + 2-Oxoglutarate <=> Phenylpyruvate + L-Glutamate (R00694, EC 2.6.1.1, 2.6.1.9). Catalysed by aspartate aminotransferase: KFZ58_09585; histidinol-phosphate aminotransferase: KFZ58_02960, hisC.

[dTDP-L-Rha biosynthesis, Glc-1P => dTDP-L-Rha (module M00793, partly present)]
1) D-Glucose 1-phosphate <=> dTDP-glucose. dTTP + D-Glucose 1-phosphate <=> Diphosphate + dTDP-glucose (R02328, EC 2.7.7.24). Catalysed by glucose-1-phosphate thymidylyltransferase: rfbA (KFZ58_13755).
2) dTDP-glucose <=> dTDP-4-oxo-6-deoxy-D-glucose. dTDP-glucose <=> dTDP-4-oxo-6-deoxy-D-glucose + H2O (R06513, EC 4.2.1.46). Catalysed by dTDP-glucose 4,6-dehydratase: rfbB (KFZ58_13760).
3) dTDP-4-oxo-6-deoxy-D-glucose <=> dTDP-4-dehydro-beta-L-rhamnose. Reaction R06514. No gene is listed for this step.
4) dTDP-4-dehydro-beta-L-rhamnose <=> dTDP-L-rhamnose. Reaction R02777. No gene is listed for this step.

[Further reactions]
* trans,trans-Farnesyl diphosphate <=> Presqualene diphosphate. 2 trans,trans-Farnesyl diphosphate <=> Diphosphate + Presqualene diphosphate (R00702, EC 2.5.1.21, 2.5.1.96). Catalysed by farnesyl-diphosphate farnesyltransferase: KFZ58_02245; 4,4'-diapophytoene synthase: KFZ58_17675.
* Presqualene diphosphate <=> Squalene. Presqualene diphosphate + NADPH + H+ <=> Diphosphate + Squalene + NADP+ (R02872, EC 2.5.1.21). Catalysed by farnesyl-diphosphate farnesyltransferase: KFZ58_02245.
* 3-Oxo-OPC8-CoA <=> OPC6-CoA. OPC6-CoA + Acetyl-CoA <=> CoA + 3-Oxo-OPC8-CoA (R07891, EC 2.3.1.16). Catalysed by acetyl-CoA acyltransferase: KFZ58_12435, KFZ58_13990.
* 3-Oxo-OPC6-CoA <=> OPC4-CoA. OPC4-CoA + Acetyl-CoA <=> CoA + 3-Oxo-OPC6-CoA (R07895, EC 2.3.1.16). Catalysed by acetyl-CoA acyltransferase: KFZ58_12435, KFZ58_13990.
* 3-Oxo-OPC4-CoA <=> (+)-7-Isojasmonic acid CoA. (+)-7-Isojasmonic acid CoA + Acetyl-CoA <=> CoA + 3-Oxo-OPC4-CoA (R07899, EC 2.3.1.16). Catalysed by acetyl-CoA acyltransferase: KFZ58_12435, KFZ58_13990.
* 15-cis-Phytoene <=> all-trans-Phytofluene. 15-cis-Phytoene + Acceptor <=> all-trans-Phytofluene + Reduced acceptor (R09692, EC 1.3.99.28, 1.3.99.29, 1.3.99.31). Catalysed by phytoene desaturase: crtI (KFZ58_17680).
* all-trans-Phytofluene <=> all-trans-zeta-Carotene. all-trans-Phytofluene + Acceptor <=> all-trans-zeta-Carotene + Reduced acceptor (R04787, EC 1.3.99.28, 1.3.99.29, 1.3.99.31). Catalysed by phytoene desaturase: crtI.
* all-trans-zeta-Carotene <=> all-trans-Neurosporene. all-trans-zeta-Carotene + Reduced acceptor + Oxygen <=> all-trans-Neurosporene + 2 H2O + Acceptor (R04798, EC 1.3.99.26, 1.3.99.28, 1.3.99.31). Catalysed by phytoene desaturase: crtI.
* all-trans-Neurosporene <=> Lycopene. all-trans-Neurosporene + Reduced acceptor + Oxygen <=> Lycopene + Acceptor + 2 H2O (R04800, EC 1.3.99.26, 1.3.99.31). Catalysed by phytoene desaturase: crtI.
* (S)-3-Hydroxy-3-methylglutaryl-CoA <=> (R)-Mevalonate. (R)-Mevalonate + CoA + 2 NAD+ <=> (S)-3-Hydroxy-3-methylglutaryl-CoA + 2 NADH + 2 H+ (R02081, EC 1.1.1.88). Catalysed by hydroxymethylglutaryl-CoA reductase: KFZ58_01190.
* 5-Methylphenazine-1-carboxylate <=> Pyocyanine. 5-Methylphenazine-1-carboxylate + NADH + Oxygen <=> Pyocyanine + NAD+ + CO2 + H2O (R11346, EC 1.14.13.218). Catalysed by 5-methylphenazine-1-carboxylate 1-monooxygenase: KFZ58_14395.
* Glycolate + Oxygen <=> Glyoxylate + Hydrogen peroxide (R00475, EC 1.1.3.15). Catalysed by glycolate dehydrogenase FAD-linked subunit: KFZ58_06165; glycolate dehydrogenase iron-sulfur subunit: KFZ58_06160.
* Hydrogen peroxide <=> Oxygen. 2 Hydrogen peroxide <=> Oxygen + 2 H2O (R00009, EC 1.11.1.6). Catalysed by catalase: KFZ58_02030, KFZ58_03755, KFZ58_04400, KFZ58_07515, KFZ58_07695, KFZ58_18000.
* Glycine <=> L-Serine. 5,10-Methylenetetrahydrofolate + Glycine + H2O <=> Tetrahydrofolate + L-Serine (R00945, EC 2.1.2.1). Catalysed by glycine hydroxymethyltransferase: KFZ58_16730.
* Hydroxypyruvate <=> D-Glycerate. D-Glycerate + NAD+ <=> Hydroxypyruvate + NADH + H+ (R01388, EC 1.1.1.26, 1.1.1.81). Catalysed by glyoxylate reductase: KFZ58_12270; glyoxylate/hydroxypyruvate/2-ketogluconate reductase: KFZ58_06220.
* Hydroxypyruvate <=> D-Glycerate. D-Glycerate + NADP+ <=> Hydroxypyruvate + NADPH + H+ (R01392, EC 1.1.1.79, 1.1.1.81). Catalysed by glyoxylate/hydroxypyruvate/2-ketogluconate reductase: KFZ58_06220.
* Glycine <=> Ammonia. Glycine + Tetrahydrofolate + NAD+ <=> 5,10-Methylenetetrahydrofolate + Ammonia + CO2 + NADH + H+ (R01221, EC 1.4.1.27). Catalysed by glycine cleavage system P protein (glycine dehydrogenase) subunit 1: gcvPA (KFZ58_10305); glycine cleavage system P protein (glycine dehydrogenase) subunit 2: gcvPB (KFZ58_10300); dihydrolipoyl dehydrogenase: lpdA (KFZ58_08115), lpdA (KFZ58_10090); glycine cleavage system H protein: gcvH (KFZ58_12420).
* 2-Methoxy-6-all-trans-polyprenyl-1,4-benzoquinol <=> 5-Methoxy-2-methyl-3-(all-trans-polyprenyl)benzene-1,4-diol. S-Adenosyl-L-methionine + 2-Methoxy-6-all-trans-polyprenyl-1,4-benzoquinol <=> S-Adenosyl-L-homocysteine + 5-Methoxy-2-methyl-3-(all-trans-polyprenyl)benzene-1,4-diol (R09737, EC 2.1.1.201). Catalysed by demethylmenaquinone methyltransferase / 2-methoxy-6-polyprenyl-1,4-benzoquinol methylase: menG.
* 4-(Cytidine 5'-diphospho)-2-C-methyl-D-erythritol <=> 2-Phospho-4-(cytidine 5'-diphospho)-2-C-methyl-D-erythritol. 4-(Cytidine 5'-diphospho)-2-C-methyl-D-erythritol + ATP <=> 2-Phospho-4-(cytidine 5'-diphospho)-2-C-methyl-D-erythritol + ADP (R05634, EC 2.7.1.148). Catalysed by 4-diphosphocytidyl-2-C-methyl-D-erythritol kinase: KFZ58_00380.
* Anthraniloyl-CoA <=> 2-Methylquinolin-4-ol. Anthraniloyl-CoA + 2 Malonyl-CoA <=> 2-Methylquinolin-4-ol + 3 CO2 + 3 CoA (R12049, EC 2.3.1.-). Catalysed by acyl carrier protein: KFZ58_08675.
* Indoleglycerol phosphate <=> Indole. Indoleglycerol phosphate <=> Indole + D-Glyceraldehyde 3-phosphate (R02340, EC 4.2.1.20). Catalysed by tryptophan synthase alpha chain: KFZ58_02740; tryptophan synthase beta chain: trpB.
* L-Methionine <=> S-Adenosyl-L-methionine. Orthophosphate + Diphosphate + S-Adenosyl-L-methionine <=> ATP + L-Methionine + H2O (R00177, EC 2.5.1.6). Catalysed by S-adenosylmethionine synthetase: metK (KFZ58_11920).
* Fe-coproporphyrin III <=> Heme. Fe-coproporphyrin III + 2 S-Adenosyl-L-methionine <=> Heme + 2 CO2 + 2 5'-Deoxyadenosine + 2 L-Methionine (R12002, EC 1.3.98.6). Catalysed by AdoMet-dependent heme synthase: KFZ58_07035.
* Fe-coproporphyrin III <=> Heme. Fe-coproporphyrin III + 2 Hydrogen peroxide <=> Heme + 2 CO2 + 4 H2O (R11522, EC 1.3.98.5). Catalysed by hydrogen peroxide-dependent heme synthase: KFZ58_16915.
* L-Arogenate <=> L-Phenylalanine. L-Arogenate <=> L-Phenylalanine + H2O + CO2 (R00691, EC 4.2.1.51). Catalysed by prephenate dehydratase: pheA.
* O-Acetyl-L-serine + Hydrogen sulfide <=> L-Cysteine. O-Acetyl-L-serine + Hydrogen sulfide <=> L-Cysteine + Acetate (R00897, EC 2.5.1.47). Catalysed by cysteine synthase: cysK (KFZ58_00555), cysK (KFZ58_09425).
* Cadaverine => N-Hydroxycadaverine. Cadaverine + FADH2 + Oxygen <=> N-Hydroxycadaverine + FAD + H2O (R13598, EC 1.14.13.-). Catalysed by putrescine/cadaverine/1,3-diaminopropane N-hydroxylase: KFZ58_14800.
* Presqualene diphosphate <=> 4,4'-Diapophytoene. Presqualene diphosphate <=> 4,4'-Diapophytoene + Diphosphate (R09793, EC 2.5.1.96). Catalysed by 4,4'-diapophytoene synthase: KFZ58_17675.
* trans,trans-Farnesyl diphosphate <=> di-trans,poly-cis-Undecaprenyl diphosphate. trans,trans-Farnesyl diphosphate + 8 Isopentenyl diphosphate <=> di-trans,poly-cis-Undecaprenyl diphosphate + 8 Diphosphate (R06447, EC 2.5.1.31). Catalysed by undecaprenyl diphosphate synthase: KFZ58_08975.
